1491.662 (emmamglass/PATHGENN): Butanoate metabolism
Organism: Clostridium botulinum
8 reactions and 14 genes.
The model file names no subsystems; reactions are grouped by the subsystem or pathway that their identifiers have in BiGG, VMH, KEGG or MetaCyc, so a group may be only a fragment of its pathway.
Gene identifiers with a prefix, such as cby:CLM_1584, appear to be sequence matches in KEGG and can belong to other species.

1. rxn02527 (rxn02527_c), EC 1.1.1.-
   Butanal + NADH + H+ ⇌ n-Butanol + NAD  (cytosol)
   Genes: cby:CLM_1584

2. ENZRXN-201-RXN (rxn19673_c), EC 1.1.1.-
   NADPH + H+ + Butanal ⇌ NADP + n-Butanol  (cytosol)
   Genes: cby:CLM_1584

3. butanal dehydrogenase (rxn34627_c), EC 1.2.1.10, 1.2.1.57, 1.2.1.87
   NAD + CoA + Butanal ⇌ NADH + H+ + Butyryl-CoA  (cytosol)
   Genes: cbf:CLI_2151 or dsa:Desal_0467 or cby:CLM_0413 or tex:Teth514_0627

4. Butanoyl-Coa:Phosphate Butanoyltransferase (rxn00871_c), EC 2.3.1.19
   Butyryl-CoA + Phosphate ⇌ Butanoylphosphate + CoA  (cytosol)
   Genes: cby:CLM_3525 or ddf:DEFDS_1240 or cni:Calni_0776 or cbo:CBO3427

5. Atp:Butanoate 1-Phosphotransferase (rxn01236_c), EC 2.7.2.7
   Butyrate + ATP ⇌ ADP + Butanoylphosphate  (cytosol)
   Genes: cby:CLM_3894 or cbo:CBO3426

6. Butanoyl-CoA:acetate CoA-transferase (rxn00875_c), EC 2.8.3.8
   Acetate + Butyryl-CoA ⇌ Acetyl-CoA + Butyrate  (cytosol)
   Genes: cby:CLM_3218 or cbb:CLD_1722

7. (R,R)-Butane-2,3-diol:NAD+ oxidoreductase (rxn02112_c), EC 1.1.1.4
   BDOH + NAD ⇌ ACTN + NADH + H+  (cytosol)
   Genes: cbl:CLK_1657

8. (R)-Acetoin:NAD+ oxidoreductase (rxn15373_c), EC 1.1.1.303
   (-)-acetoin + NAD ⇌ DTYL + NADH + H+  (cytosol)
   Genes: cbl:CLK_1657

Genes: cby:CLM_3525, ddf:DEFDS_1240, cni:Calni_0776, cbo:CBO3427, cby:CLM_3894, cbo:CBO3426, cby:CLM_1584, cbf:CLI_2151, dsa:Desal_0467, cby:CLM_0413, tex:Teth514_0627, cby:CLM_3218, cbb:CLD_1722, cbl:CLK_1657